Phosphatidylethanolamine Biosynthesis PE(18:3(6Z,9Z,12Z)/24:0) (SMP0071528, PW072544)

Organism: Mus musculus
Category: Metabolite Pathway / Metabolic
Propagated by homology from PW016215

Description
Phosphatidylethanolamines (PE) are a class of phospholipids that incorporate a phosphoric acid headgroup into a diacylglycerol backbone. They are the second most abundant phospholipid in eukaryotic cell membranes, and contrary to phosphatidylcholine, it is concentrated with phosphatidylserine in the cell membrane's inner leaflet. In the visualization, all enzymes that are dark green in colour are membrane-localized. The first pathway synthesizes phosphatidylethanolamine from ethanolamine via the Kennedy pathway. First, the cytosol-localized enzyme choline/ethanolamine kinase catalyzes the conversion of choline into phosphocholine. Second, choline-phosphate cytidylyltransferase, localized to the endoplasmic reticulum membrane, catalyzes the conversion of phosphocholine to CDP-choline. Last, choline/ethanolaminephosphotransferase catalyzes phosphatidylcholine biosynthesis from CDP-choline. It requires either magnesium or manganese ions as cofactors. Phosphatidylethanolamine is also synthesized from phosphatidylserine at the mitochondrial inner membrane by phosphatidylserine decarboxylase. Phosphatidylserine, itself, is synthesized using a base-exchange reaction with phosphatidylcholine. This reaction is catalyzed by phosphatidylserine synthase which is located in the endoplasmic reticulum membrane.

Proteins
Phosphatidylserine synthase 1 (Ptdss1, Q99LH2); Ethanolamine-phosphate cytidylyltransferase (Pcyt2, Q922E4); Choline kinase alpha (Chka, O54804); Choline/ethanolaminephosphotransferase 1 (Cept1, Q8BGS7); Phosphatidylserine decarboxylase proenzyme, mitochondrial (Pisd, Q8BSF4)

Metabolites
Adenosine diphosphate; Adenosine triphosphate; CDP-Ethanolamine; Carbon dioxide; Choline; Cytidine monophosphate; Cytidine triphosphate; DG(18:3(6Z,9Z,12Z)/24:0/0:0); Ethanolamine; Hydrogen Ion; L-Serine; O-Phosphoethanolamine; PC(18:3(6Z,9Z,12Z)/24:0); PE(18:3(6Z,9Z,12Z)/24:0); PS(18:3(6Z,9Z,12Z)/24:0); Pyrophosphate

Steps
1. Ethanolamine + Adenosine triphosphate => Adenosine diphosphate + Hydrogen Ion + O-Phosphoethanolamine; catalyst: Choline kinase alpha (Chka); EC 2.7.1.82
2. Cytidine triphosphate + O-Phosphoethanolamine => CDP-Ethanolamine + Pyrophosphate; catalyst: Ethanolamine-phosphate cytidylyltransferase (Pcyt2); EC 2.7.7.14
3. CDP-Ethanolamine + DG(18:3(6Z,9Z,12Z)/24:0/0:0) => Cytidine monophosphate + PE(18:3(6Z,9Z,12Z)/24:0); catalyst: Choline/ethanolaminephosphotransferase 1 (Cept1)
4. Transport: PE(18:3(6Z,9Z,12Z)/24:0) [Endoplasmic Reticulum Membrane] => PE(18:3(6Z,9Z,12Z)/24:0) [Mitochondrial Inner Membrane]
5. L-Serine + PC(18:3(6Z,9Z,12Z)/24:0) => PS(18:3(6Z,9Z,12Z)/24:0) + Choline; catalyst: Phosphatidylserine synthase 1 (Ptdss1); EC 2.7.8.-
6. Transport: PS(18:3(6Z,9Z,12Z)/24:0) [Endoplasmic Reticulum Membrane] => PS(18:3(6Z,9Z,12Z)/24:0) [Mitochondrial Inner Membrane]
7. PS(18:3(6Z,9Z,12Z)/24:0) => Carbon dioxide + PE(18:3(6Z,9Z,12Z)/24:0); catalyst: Phosphatidylserine decarboxylase proenzyme, mitochondrial (Pisd)

Linked pathways
Phosphatidylcholine Biosynthesis via PC(18:3(6Z,9Z,12Z)/24:0)

References
PMID 19468303, PMID 15489334, PMID 15161093, PMID 21183079, PMID 10432300, PMID 16141072, PMID 6862014